Model Exported from COBRA Toolbox (hongzhonglu/yeast_GEM_multi_omics_analysis): Transport [c, er]
Organism: Saccharomyces cerevisiae S288C
29 reactions and 5 genes.

- 1D-myo-inositol 1-phosphate (s_0127) ⇌ 1D-myo-inositol 1-phosphate (s_0126) in the cytoplasm. 1D-myo-inositol 1-phosphate transport, no gene assigned.
- ADP (s_0394) ⇌ ADP (s_0395) in the cytoplasm. ADP transport, no gene assigned.
- ATP (s_0434) ⇌ ATP (s_0435) in the cytoplasm. ATP transport, no gene assigned.
- CO2 (s_0456) ⇌ CO2 (s_0457) in the cytoplasm. CO2 transport, no gene assigned.
- CoA (s_0529) ⇌ CoA (s_0530) in the cytoplasm. coenzyme A transport, no gene assigned.
- dolichyl phosphate (s_0645) ⇌ dolichyl phosphate (s_0646) in the cytoplasm. dolichol phosphate transport, no gene assigned.
- ergosta-5,7,22,24(28)-tetraen-3beta-ol (s_0662) ⇌ ergosta-5,7,22,24(28)-tetraen-3beta-ol (s_0663) in the cytoplasm. ergosta-5,6,22,24,(28)-tetraen-3beta-ol transport, no gene assigned.
- ergosterol (s_0667) ⇌ ergosterol (s_0666) in the cytoplasm. ergosterol transport, no gene assigned.
- H+ (s_0794) ⇌ H+ (s_0795) in the cytoplasm. H+ diffusion, no gene assigned.
- hexacosanoyl-CoA (s_0816) ⇌ hexacosanoyl-CoA (s_0817) in the cytoplasm. hexacosanoyl-CoA transport, no gene assigned.
- L-serine (s_1039) ⇌ L-serine (s_1040) in the cytoplasm. L-serine transport, encoded by GAP1 [YKR039W].
- mannan (s_1107) ⇌ mannan (s_1108) in the cytoplasm. mannan transport, no gene assigned.
- NADP(+) (s_1207) ⇌ NADP(+) (s_1208) in the cytoplasm. NADP(+) transport, no gene assigned.
- NADPH (s_1212) ⇌ NADPH (s_1213) in the cytoplasm. NADPH transport, no gene assigned.
- oxygen (s_1275) ⇌ oxygen (s_1276) in the cytoplasm. O2 transport, no gene assigned.
- palmitoyl-CoA (s_1302) ⇌ palmitoyl-CoA (s_1303) in the cytoplasm. palmitoyl-CoA transport, no gene assigned.
- squalene (s_1447) ⇌ squalene (s_1448) in the cytoplasm. squalene transport, no gene assigned.
- (S)-2,3-epoxysqualene (s_0038) ⇌ (S)-2,3-epoxysqualene (s_0037) in the cytoplasm. squalene-2,3-epoxide transport, no gene assigned.
- tetracosanoyl-CoA (s_1479) ⇌ tetracosanoyl-CoA (s_1480) in the cytoplasm. tetracosanoyl-CoA transport, no gene assigned.
- H2O (s_0803) ⇌ H2O (s_0804) in the cytoplasm. water diffusion, encoded by AQY2 [YLL052C] or AQY1 [YPR192W].
- long-chain base backbone (s_3726) → long-chain base backbone (s_3727) in the cytoplasm. long-chain base transport, no gene assigned. pseudo-reaction part of the SLIMEr formalism (PR #112); units in mg/gDWh
- long-chain base phosphate backbone (s_3728) → long-chain base phosphate backbone (s_3729) in the cytoplasm. long-chain base phosphate transport, no gene assigned. pseudo-reaction part of the SLIMEr formalism (PR #112); units in mg/gDWh
- ATP + H2O + Mn(2+) ⇌ ADP + H+ + phosphate + Mn(2+) in the cytoplasm. Manganese-transporting ATPase 1 (EC 3.6.3.-), encoded by SPF1 [YEL031W]. added after new annotation (PR #142)
- Zn(2+) (s_3822) ⇌ Zn(2+) (s_3823) in the cytoplasm. Zinc transporter YKE4, encoded by YKE4 [YIL023C]. added after new annotation (PR #142)
- acetate (s_0362) ⇌ acetate (s_0363) in the cytoplasm. acetate transport, no gene assigned.
- H+ (s_0794) + O-phosphoethanolamine (s_1239) ⇌ H+ (s_0795) + O-phosphoethanolamine (s_1240) in the cytoplasm. O-phosphoethanolamine transport, no gene assigned.
- UMP (s_1545) ⇌ UMP (s_3781) in the cytoplasm. UMP transport, no gene assigned.
- glutathione (s_0750) ⇌ glutathione (s_3831) in the cytoplasm. glutathione transport, no gene assigned.
- UDP-D-glucose (s_1543) ⇌ UDP-D-glucose (s_4015) in the cytoplasm. UDP-D-glucose transport, no gene assigned.

Genes: GAP1, AQY2, AQY1, SPF1, YKE4